PRPP Biosynthesis (SMP0439072)

Organism: Enterobacter hormaechei YT2
Category: Metabolite Pathway / Metabolic
Propagated by homology from SMP0000926

Summary:
The biosynthesis of phosphoribosyl pyrophosphate begins as a product of the pentose phosphate and D-ribose 5-phosphate interaction. When catalyzed with a phosphopentomutase, the product is a ribose 1-phosphate. Ribose 1-phosphate can interact spontaneously with ATP resulting in a release of hydrogen ion, ADP and a ribose 1,5-biphosphate. Ribose 1,5-biphosphate is then phosphorylated through a ribose 1,5-bisphosphokinase resulting in the release of ADP and phosphoribosyl pyrophosphate. Phosphoribosyl pyrophosphate will then participate in the purine nucleotides de novo biosynthesis pathway. Alternatively pentose phosphate and D-ribose 5-phosphate's interaction can be phosphorylated through an ATP driven ribose-phosphate diphosphokinase resulting in a release of a hydrogen ion, an AMP and a phosphoribosyl pyrophosphate which will again participate in the purine nucleotides de novo biosynthesis pathway.